Butanoate metabolism in Lacticaseibacillus rhamnosus
Subsystem of Lactobacillus rhamnosus strain IBL027 (Tjmoutinho/Lactobacillus), a genome-scale metabolic model of Lacticaseibacillus rhamnosus. It holds 3 reactions and 3 genes.
The model file names no subsystems; reactions are grouped by the subsystem or pathway that their identifiers have in BiGG, VMH, KEGG or MetaCyc, so a group may be only a fragment of its pathway.

1. (R)-Acetoin racemase (rxn02115_c), EC 5.1.2.4
   ACTN <-> (S)-Acetoin  (cytosol)
   Genes: 47715_._314_._peg_._1231

2. rxn02527 (rxn02527_c), EC 1.1.1.-
   NADH + H+ + Butanal <-> NAD + n-Butanol  (cytosol)
   Genes: 47715_._314_._peg_._2480

3. Acetoacetate:CoA ligase (AMP-forming) (rxn00988_c), EC 6.2.1.16
   ATP + CoA + Acetoacetate -> PPi + AMP + H+ + Acetoacetyl-CoA  (cytosol)
   Genes: 47715_._314_._peg_._1783

Genes: 47715_._314_._peg_._1231, 47715_._314_._peg_._2480, 47715_._314_._peg_._1783